One subsystem of bin.5.permissive (franciscozorrilla/metaGEM), a genome-scale metabolic model of an organism or community that the file does not name: 3 reactions and 2 genes.
The model file names no subsystems; reactions are grouped by the subsystem or pathway that their identifiers have in BiGG, VMH, KEGG or MetaCyc, so a group may be only a fragment of its pathway.

1. Adenylate kinase (Inorganic triphosphate), EC 2.7.4.3
   AMP + Inorganic triphosphate ⇌ ADP + Diphosphate  (cytosol)
   Genes: NODE_13_length_11922_cov_2_956265

2. CMP deaminase, EC 3.5.4.12
   CMP + H+ + H2O → Ammonium + UMP  (cytosol)
   Genes: NODE_42_length_7221_cov_2_759699

3. CTP synthase  NH3, EC 6.3.4.2
   ATP + Ammonium + UTP → ADP + CTP + 2 H+ + Phosphate  (cytosol)

Genes: NODE_13_length_11922_cov_2_956265, NODE_42_length_7221_cov_2_759699

Subsystem: Nucleotide Metabolism